Metabolic pathways - Acinetobacter sp. LUNF3 (part 3 of 4)
KEGG pathway acif01100
Organism: Acinetobacter sp. LUNF3 (Prokaryotes > Bacteria > other Gammaproteobacteria > Acinetobacter)
The steps and any description are KEGG's general ones. This genome's genes are matched to them by orthology.
Only part of this genome's gene assignments is listed here.

[KDO2-lipid A biosynthesis, Raetz pathway, LpxL-LpxM type (module M00060, partly present)]
Step 7: 2,3,2'3'-Tetrakis(3-hydroxytetradecanoyl)-D-glucosaminyl-1,6-beta-D-glucosamine 1,4'-bisphosphate <=> 3-Deoxy-D-manno-octulosonyl-lipid IV(A). Reaction R04658.
Step 8: 3-Deoxy-D-manno-octulosonyl-lipid IV(A) <=> KDO2-lipid IVA. Reaction R05074.
Step 9: KDO2-lipid IVA <=> Lauroyl-KDO2-lipid IV(A). Reaction R05146.
Step 10: Lauroyl-KDO2-lipid IV(A) <=> KDO2-lipid A. Reaction R05075.

[Ubiquinone biosynthesis, prokaryotes, chorismate (+ polyprenyl-PP) => ubiquinol (module M00117, partly present)]
Step 1: Chorismate <=> 4-Hydroxybenzoate. Reaction R01302.
Step 2: 4-Hydroxybenzoate + all-trans-Polyprenyl diphosphate <=> 4-Hydroxy-3-polyprenylbenzoate. all-trans-Polyprenyl diphosphate + 4-Hydroxybenzoate <=> 4-Hydroxy-3-polyprenylbenzoate + Diphosphate (R05000, EC 2.5.1.39). Catalysed by 4-hydroxybenzoate polyprenyltransferase: ubiA (MN200_11455).
Step 3: 4-Hydroxy-3-polyprenylbenzoate <=> 2-Polyprenylphenol. Reaction R04985.
Step 4: 2-Polyprenylphenol <=> 2-Polyprenyl-6-hydroxyphenol. Reaction R08768.
Step 5: 2-Polyprenyl-6-hydroxyphenol <=> 2-Polyprenyl-6-methoxyphenol. 2-Polyprenyl-6-hydroxyphenol + S-Adenosyl-L-methionine <=> 2-Polyprenyl-6-methoxyphenol + S-Adenosyl-L-homocysteine (R08769, EC 2.1.1.222). Catalysed by 2-polyprenyl-6-hydroxyphenyl methylase / 3-demethylubiquinone-9 3-methyltransferase: ubiG (MN200_00255).
Step 6: 2-Polyprenyl-6-methoxyphenol <=> 2-Methoxy-6-all-trans-polyprenyl-1,4-benzoquinol. 2-Polyprenyl-6-methoxyphenol + Oxygen <=> 2-Methoxy-6-all-trans-polyprenyl-1,4-benzoquinol + H2O (R12658, EC 1.14.13.-). Catalysed by 2-octaprenyl-6-methoxyphenol hydroxylase: ubiH (MN200_05620).
Step 7: 2-Methoxy-6-all-trans-polyprenyl-1,4-benzoquinol <=> 5-Methoxy-2-methyl-3-(all-trans-polyprenyl)benzene-1,4-diol. S-Adenosyl-L-methionine + 2-Methoxy-6-all-trans-polyprenyl-1,4-benzoquinol <=> S-Adenosyl-L-homocysteine + 5-Methoxy-2-methyl-3-(all-trans-polyprenyl)benzene-1,4-diol (R09737, EC 2.1.1.201). Catalysed by demethylmenaquinone methyltransferase / 2-methoxy-6-polyprenyl-1,4-benzoquinol methylase: ubiE (MN200_01960).
Step 8: 5-Methoxy-2-methyl-3-(all-trans-polyprenyl)benzene-1,4-diol <=> 3-Demethylubiquinol. Reaction R12067.
Step 9: 3-Demethylubiquinol <=> Ubiquinol. S-Adenosyl-L-methionine + 3-Demethylubiquinol <=> S-Adenosyl-L-homocysteine + Ubiquinol (R12657, EC 2.1.1.64). Catalysed by 2-polyprenyl-6-hydroxyphenyl methylase / 3-demethylubiquinone-9 3-methyltransferase: ubiG.

[Thiamine biosynthesis, prokaryotes, AIR (+ DXP/glycine) => TMP/TPP (module M00895, partly present)]
Step 1: Sulfur-carrier protein <=> Adenylyl-[sulfur-carrier protein]. Reaction R07459.
Step 2: Adenylyl-[sulfur-carrier protein] <=> Thiocarboxy-[sulfur-carrier protein]. Reaction R07461.
Step 3: New starting compound: Glycine <=> Iminoglycine. Glycine + Oxygen <=> Iminoglycine + Hydrogen peroxide (R07463, EC 1.4.3.19). Catalysed by glycine oxidase: thiO (MN200_03755).
Step 4: 1-Deoxy-D-xylulose 5-phosphate + Iminoglycine + Thiocarboxy-[sulfur-carrier protein] <=> 2-[(2R,5Z)-2-Carboxy-4-methylthiazol-5(2H)-ylidene]ethyl phosphate. 1-Deoxy-D-xylulose 5-phosphate + Iminoglycine + Thiocarboxy-[sulfur-carrier protein] <=> 2-[(2R,5Z)-2-Carboxy-4-methylthiazol-5(2H)-ylidene]ethyl phosphate + Sulfur-carrier protein + 2 H2O (R10247, EC 2.8.1.10). Catalysed by thiazole synthase: MN200_10605.
Step 5: 2-[(2R,5Z)-2-Carboxy-4-methylthiazol-5(2H)-ylidene]ethyl phosphate <=> 2-(2-Carboxy-4-methylthiazol-5-yl)ethyl phosphate. Reaction R09977.
Step 6: New starting compound: Aminoimidazole ribotide <=> 4-Amino-2-methyl-5-(phosphooxymethyl)pyrimidine. Aminoimidazole ribotide + S-Adenosyl-L-methionine <=> 4-Amino-2-methyl-5-(phosphooxymethyl)pyrimidine + 5'-Deoxyadenosine + L-Methionine + Formate + CO (R03472, EC 4.1.99.17). Catalysed by phosphomethylpyrimidine synthase: thiC (MN200_01430).
Step 7: 4-Amino-2-methyl-5-(phosphooxymethyl)pyrimidine <=> 4-Amino-5-hydroxymethyl-2-methylpyrimidine diphosphate. Reaction R04509.
Step 8: 4-Amino-5-hydroxymethyl-2-methylpyrimidine diphosphate + 2-(2-Carboxy-4-methylthiazol-5-yl)ethyl phosphate <=> Thiamin monophosphate. 4-Amino-5-hydroxymethyl-2-methylpyrimidine diphosphate + 2-(2-Carboxy-4-methylthiazol-5-yl)ethyl phosphate <=> Thiamin monophosphate + Diphosphate + CO2 (R10712, EC 2.5.1.3). Catalysed by thiamine-phosphate pyrophosphorylase: thiE.
Step 9: Thiamin monophosphate <=> Thiamin diphosphate. ATP + Thiamin monophosphate <=> ADP + Thiamin diphosphate (R00617, EC 2.7.4.16). Catalysed by thiamine-monophosphate kinase: thiL (MN200_00495).

[Ornithine-ammonia cycle (module M00978, partly present)]
Step 1: Ammonia <=> L-Glutamine. ATP + L-Glutamate + Ammonia <=> ADP + Orthophosphate + L-Glutamine (R00253, EC 6.3.1.2). Catalysed by glutamine synthetase: glnA (MN200_11470).
Step 2: L-Glutamine <=> Carbamoyl phosphate. 2 ATP + L-Glutamine + HCO3- + H2O <=> 2 ADP + Orthophosphate + L-Glutamate + Carbamoyl phosphate (R00575, EC 6.3.5.5). Catalysed by carbamoyl-phosphate synthase large subunit: carB (MN200_11835); carbamoyl-phosphate synthase small subunit: carA (MN200_11830).
Step 3: Carbamoyl phosphate <=> L-Citrulline. Reaction R01398 (argF), as in step 1 of module M00844.
Step 4: L-Citrulline <=> N-(L-Arginino)succinate. Reaction R01954 (argG), as in step 2 of module M00844.
Step 5: N-(L-Arginino)succinate <=> L-Arginine. Reaction R01086 (argH), as in step 3 of module M00844.
Step 6: L-Arginine <=> CO2 + Ammonia. Reaction R13308.

[Deoxyribonucleotide biosynthesis, ADP/GDP/CDP/UDP => dATP/dGTP/dCTP/dUTP (module M00053, partly present)]
Step 1: ADP <=> dADP. Reaction R02017.
Step 2: dADP <=> dATP. ATP + dADP <=> ADP + dATP (R01137, EC 2.7.4.6). Catalysed by nucleoside-diphosphate kinase: ndk.
Step 3: New starting compound: GDP <=> dGDP. Reaction R02019.
Step 4: dGDP <=> dGTP. ATP + dGDP <=> ADP + dGTP (R01857, EC 2.7.4.6). Catalysed by nucleoside-diphosphate kinase: ndk.
Step 5: New starting compound: CDP <=> dCDP. Reaction R02024.
Step 6: dCDP <=> dCTP. ATP + dCDP <=> ADP + dCTP (R02326, EC 2.7.4.6). Catalysed by nucleoside-diphosphate kinase: ndk.
Step 7: New starting compound: UDP <=> dUDP. Reaction R02018.
Step 8: dUDP <=> dUTP. Reaction R02331 (ndk), as in step 2 of module M00938.

[Pyridoxal phosphate biosynthesis, erythrose-4P => pyridoxal-P (module M00124, partly present)]
Step 1: D-Erythrose 4-phosphate <=> 4-Phospho-D-erythronate. Reaction R01825.
Step 2: 4-Phospho-D-erythronate <=> 2-Oxo-3-hydroxy-4-phosphobutanoate. Reaction R04210.
Step 3: 2-Oxo-3-hydroxy-4-phosphobutanoate <=> O-Phospho-4-hydroxy-L-threonine. O-Phospho-4-hydroxy-L-threonine + 2-Oxoglutarate <=> 2-Oxo-3-hydroxy-4-phosphobutanoate + L-Glutamate (R05085, EC 2.6.1.52). Catalysed by phosphoserine aminotransferase: serC.
Step 4: O-Phospho-4-hydroxy-L-threonine <=> 2-Amino-3-oxo-4-phosphonooxybutyrate. O-Phospho-4-hydroxy-L-threonine + NAD+ <=> 2-Amino-3-oxo-4-phosphonooxybutyrate + NADH + H+ (R05681, EC 1.1.1.262). Catalysed by 4-hydroxythreonine-4-phosphate dehydrogenase: pdxA (MN200_13100).
Step 5: 2-Amino-3-oxo-4-phosphonooxybutyrate <=> 3-Amino-2-oxopropyl phosphate. 2-Amino-3-oxo-4-phosphonooxybutyrate <=> 3-Amino-2-oxopropyl phosphate + CO2 (R07406, EC 1.1.1.262). Catalysed by 4-hydroxythreonine-4-phosphate dehydrogenase: pdxA.
Step 6: 3-Amino-2-oxopropyl phosphate <=> Pyridoxine phosphate. 3-Amino-2-oxopropyl phosphate + 1-Deoxy-D-xylulose 5-phosphate <=> Pyridoxine phosphate + Orthophosphate + 2 H2O (R05838, EC 2.6.99.2). Catalysed by pyridoxine 5-phosphate synthase: pdxJ (MN200_06695).
Step 7: Pyridoxine phosphate <=> Pyridoxal phosphate. Reaction R00278.

[Pyrimidine degradation, uracil => 3-hydroxypropanoate (module M00939, partly present)]
Step 1: Uracil <=> (Z)-3-Ureidoacrylate peracid. Uracil + Reduced FMN + Oxygen <=> (Z)-3-Ureidoacrylate peracid + FMN (R09936, EC 1.14.99.46). Catalysed by pyrimidine oxygenase: rutA (MN200_08595).
Step 2: (Z)-3-Ureidoacrylate peracid <=> (Z)-3-Peroxyaminoacrylate. (Z)-3-Ureidoacrylate peracid + H2O <=> (Z)-3-Peroxyaminoacrylate + Carbamate (R09947, EC 3.5.1.110). Catalysed by ureidoacrylate peracid hydrolase: rutB (MN200_08590).
Step 3: (Z)-3-Peroxyaminoacrylate <=> Aminoacrylate (R09982). Catalysed by aminoacrylate peracid reductase: rutC (MN200_08585).
Step 4: Aminoacrylate <=> 3-Oxopropanoate. Aminoacrylate + H2O <=> 3-Oxopropanoate + Ammonia (R09983, EC 3.5.1.-). Catalysed by aminoacrylate hydrolase: rutD (MN200_08600).
Step 5: 3-Oxopropanoate <=> 3-Hydroxypropanoate. Reaction R09289.

[Adenine ribonucleotide degradation, AMP => Urate (module M00958, partly present)]
Step 1: AMP <=> IMP. Reaction R00181.
Step 2: IMP <=> Inosine. IMP + H2O <=> Inosine + Orthophosphate (R01126, EC 3.1.3.5, 3.1.3.-). Catalysed by 5'/3'-nucleotidase: surE (MN200_05725); GMP/IMP 5'-nucleotidase: MN200_09705.
Step 3: From the substrate of step 1: AMP <=> Adenosine. AMP + H2O <=> Adenosine + Orthophosphate (R00183, EC 3.1.3.5). Catalysed by 5'/3'-nucleotidase: surE.
Step 4: Adenosine <=> Inosine. Adenosine + H2O <=> Inosine + Ammonia (R01560, EC 3.5.4.4). Catalysed by purine-nucleoside/S-methyl-5'-thioadenosine phosphorylase / adenosine deaminase: pgeF (MN200_12030).
Step 5: Inosine <=> Hypoxanthine. Inosine + Orthophosphate <=> Hypoxanthine + alpha-D-Ribose 1-phosphate (R01863, EC 2.4.2.1). Catalysed by purine-nucleoside/S-methyl-5'-thioadenosine phosphorylase / adenosine deaminase: pgeF.
Step 6: Hypoxanthine <=> Xanthine. Reaction R01768 or R01769.
Step 7: Xanthine <=> Urate. Reaction R02103 or R02107.

[Guanine ribonucleotide biosynthesis, IMP => GDP,GTP (module M00050, partly present)]
Step 1: IMP <=> Xanthosine 5'-phosphate. IMP + NAD+ + H2O <=> Xanthosine 5'-phosphate + NADH + H+ (R01130, EC 1.1.1.205). Catalysed by IMP dehydrogenase: guaB (MN200_15380).
Step 2: Xanthosine 5'-phosphate <=> GMP. Reaction R01230 or R01231.
Step 3: GMP <=> GDP. ATP + GMP <=> ADP + GDP (R00332, EC 2.7.4.8). Catalysed by guanylate kinase: gmk (MN200_14560).
Step 4: GDP <=> GTP. ATP + GDP <=> ADP + GTP (R00330, EC 2.7.4.6). Catalysed by nucleoside-diphosphate kinase: ndk.

[Pyrimidine ribonucleotide biosynthesis, UMP => UDP/UTP,CDP/CTP (module M00052, partly present)]
Step 1: UMP <=> UDP. ATP + UMP <=> ADP + UDP (R00158, EC 2.7.4.22). Catalysed by uridylate kinase: pyrH (MN200_09790).
Step 2: UDP <=> UTP. ATP + UDP <=> ADP + UTP (R00156, EC 2.7.4.6). Catalysed by nucleoside-diphosphate kinase: ndk.
Step 3: UTP <=> CTP. Reaction R00571 or R00573.
Step 4: CTP <=> CDP. ATP + CDP <=> ADP + CTP (R00570, EC 2.7.4.6). Catalysed by nucleoside-diphosphate kinase: ndk.

[C1-unit interconversion, prokaryotes (module M00140, partly present)]
Step 1: Tetrahydrofolate <=> 5,10-Methylenetetrahydrofolate. 5,10-Methylenetetrahydrofolate + Glycine + H2O <=> Tetrahydrofolate + L-Serine (R00945, EC 2.1.2.1). Catalysed by glycine hydroxymethyltransferase: MN200_11095.
Step 2: 5,10-Methylenetetrahydrofolate <=> 5,10-Methenyltetrahydrofolate. 5,10-Methylenetetrahydrofolate + NADP+ <=> 5,10-Methenyltetrahydrofolate + NADPH (R01220, EC 1.5.1.5). Catalysed by methylenetetrahydrofolate dehydrogenase (NADP+) / methenyltetrahydrofolate cyclohydrolase: folD (MN200_05345).
Step 3: 5,10-Methenyltetrahydrofolate <=> 10-Formyltetrahydrofolate. 5,10-Methenyltetrahydrofolate + H2O <=> 10-Formyltetrahydrofolate + H+ (R01655, EC 3.5.4.9). Catalysed by methylenetetrahydrofolate dehydrogenase (NADP+) / methenyltetrahydrofolate cyclohydrolase: folD.
Step 4: 10-Formyltetrahydrofolate <=> Tetrahydrofolate. Reaction R00943.

[NAD biosynthesis, aspartate => quinolinate => NAD (module M00115, partly present)]
Step 1: L-Aspartate <=> Iminoaspartate. L-Aspartate + Oxygen <=> Iminoaspartate + Hydrogen peroxide (R00481, EC 1.4.3.16). Catalysed by L-aspartate oxidase: nadB (MN200_06305).
Step 2: Iminoaspartate <=> Quinolinate. Quinolinate + 2 H2O + Orthophosphate <=> Iminoaspartate + Glycerone phosphate (R04292, EC 2.5.1.72). Catalysed by quinolinate synthase: nadA (MN200_13215).
Step 3: Quinolinate <=> Nicotinate D-ribonucleotide. Nicotinate D-ribonucleotide + Diphosphate + CO2 <=> Quinolinate + 5-Phospho-alpha-D-ribose 1-diphosphate (R03348, EC 2.4.2.19). Catalysed by nicotinate-nucleotide pyrophosphorylase (carboxylating): nadC (MN200_00280).
Step 4: Nicotinate D-ribonucleotide <=> Deamino-NAD+. Reaction R03005.
Step 5: Deamino-NAD+ <=> NAD+. Reaction R00189 or R00257.

[Threonine biosynthesis, aspartate => homoserine => threonine (module M00018, partly present)]
Step 1: L-Aspartate <=> 4-Phospho-L-aspartate. Reaction R00480.
Step 2: 4-Phospho-L-aspartate <=> L-Aspartate 4-semialdehyde. Reaction R02291 (asd), as in step 2 of module M00016.
Step 3: L-Aspartate 4-semialdehyde <=> L-Homoserine. Reaction R01773 or R01775.
Step 4: L-Homoserine <=> O-Phospho-L-homoserine. ATP + L-Homoserine <=> ADP + O-Phospho-L-homoserine (R01771, EC 2.7.1.39). Catalysed by phosphoserine / homoserine phosphotransferase: thrH.
Step 5: O-Phospho-L-homoserine <=> L-Threonine. O-Phospho-L-homoserine + H2O <=> L-Threonine + Orthophosphate (R01466, EC 4.2.3.1). Catalysed by threonine synthase: thrC (MN200_01365).

[Isoleucine biosynthesis, pyruvate => 2-oxobutanoate (module M00535, partly present)]
Step 1: Pyruvate <=> (R)-2-Methylmalate. Reaction R07399.
Step 2: (R)-2-Methylmalate <=> 2-Methylmaleate. (R)-2-Methylmalate <=> 2-Methylmaleate + H2O (R03896, EC 4.2.1.35). Catalysed by 3-isopropylmalate/(R)-2-methylmalate dehydratase large subunit: leuC; 3-isopropylmalate/(R)-2-methylmalate dehydratase small subunit: leuD.
Step 3: 2-Methylmaleate <=> D-erythro-3-Methylmalate. 2-Methylmaleate + H2O <=> D-erythro-3-Methylmalate (R03898, EC 4.2.1.35). Catalysed by 3-isopropylmalate/(R)-2-methylmalate dehydratase large subunit: leuC; 3-isopropylmalate/(R)-2-methylmalate dehydratase small subunit: leuD.
Step 4: D-erythro-3-Methylmalate <=> 2-Oxobutanoate. 2-Oxobutanoate + CO2 + NADH + H+ <=> D-erythro-3-Methylmalate + NAD+ (R00994, EC 1.1.1.85). Catalysed by 3-isopropylmalate dehydrogenase: leuB.

[Guanine ribonucleotide degradation, GMP => Urate (module M00959, partly present)]
Step 1: GMP <=> Guanosine. GMP + H2O <=> Guanosine + Orthophosphate (R01227, EC 3.1.3.5, 3.1.3.-). Catalysed by 5'/3'-nucleotidase: surE; GMP/IMP 5'-nucleotidase: MN200_09705.
Step 2: Guanosine <=> Guanine. Guanosine + Orthophosphate <=> Guanine + alpha-D-Ribose 1-phosphate (R02147, EC 2.4.2.1). Catalysed by purine-nucleoside/S-methyl-5'-thioadenosine phosphorylase / adenosine deaminase: pgeF.
Step 3: Guanine <=> Xanthine. Guanine + H2O <=> Xanthine + Ammonia (R01676, EC 3.5.4.3). Catalysed by guanine deaminase: guaD (MN200_16080).
Step 4: Xanthine <=> Urate. Reaction R02103 or R02107.

[Methionine degradation (module M00035, partly present)]
Step 1: L-Methionine <=> S-Adenosyl-L-methionine. Orthophosphate + Diphosphate + S-Adenosyl-L-methionine <=> ATP + L-Methionine + H2O (R00177, EC 2.5.1.6). Catalysed by S-adenosylmethionine synthetase: metK (MN200_07095).
Step 2: S-Adenosyl-L-methionine <=> S-Adenosyl-L-homocysteine. Reaction R04858.
Step 3: S-Adenosyl-L-homocysteine <=> L-Homocysteine. S-Adenosyl-L-homocysteine + H2O <=> Adenosine + L-Homocysteine (R00192, EC 3.13.2.1). Catalysed by adenosylhomocysteinase: ahcY (MN200_05945).
Step 4: L-Serine + L-Homocysteine <=> L-Cystathionine. Reaction R01290.

[UDP-GalNAcA biosynthesis, UDP-GlcNAc => UDP-GalNAcA (module M01036, partly present)]
Step 1: UDP-N-acetyl-alpha-D-glucosamine <=> UDP-N-acetyl-2-amino-2-deoxy-D-glucuronate. UDP-N-acetyl-alpha-D-glucosamine + 2 NAD+ + H2O <=> UDP-N-acetyl-2-amino-2-deoxy-D-glucuronate + 2 NADH + 2 H+ (R00421, EC 1.1.1.136). Catalysed by UDP-N-acetyl-D-glucosamine/UDP-N-acetyl-D-galactosamine dehydrogenase: tviB (MN200_00320).
Step 2: UDP-N-acetyl-2-amino-2-deoxy-D-glucuronate <=> UDP-N-acetyl-D-galactosaminuronic acid. Reaction R08706.
Step 3: From the substrate of step 1: UDP-N-acetyl-alpha-D-glucosamine <=> UDP-N-acetyl-D-galactosamine. Reaction R00418.
Step 4: UDP-N-acetyl-D-galactosamine <=> UDP-N-acetyl-D-galactosaminuronic acid. UDP-N-acetyl-D-galactosamine + 2 NAD+ + H2O <=> UDP-N-acetyl-D-galactosaminuronic acid + 2 NADH + 2 H+ (R06894, EC 1.1.1.-). Catalysed by UDP-N-acetyl-D-glucosamine/UDP-N-acetyl-D-galactosamine dehydrogenase: tviB.

[Further reactions]
  (25R)-3alpha,7alpha,12alpha-Trihydroxy-5beta-cholestan-26-oyl-CoA <=> (25S)-3alpha,7alpha,12alpha-Trihydroxy-5beta-cholestan-26-oyl-CoA (R08734, EC 5.1.99.4). Catalysed by alpha-methylacyl-CoA racemase: MN200_13000.
  (25R)-3alpha,7alpha-Dihydroxy-5beta-cholestanoyl-CoA <=> (25S)-3alpha,7alpha-Dihydroxy-5beta-cholestanoyl-CoA (R08739, EC 5.1.99.4). Catalysed by alpha-methylacyl-CoA racemase: MN200_13000.
  Acetyl-CoA <=> Malonyl-CoA. ATP + Acetyl-CoA + HCO3- <=> ADP + Orthophosphate + Malonyl-CoA (R00742, EC 6.4.1.2). Catalysed by acetyl-CoA carboxylase, biotin carboxylase subunit: accC (MN200_08525); acetyl-CoA carboxylase carboxyl transferase subunit beta: accD (MN200_13265); acetyl-CoA carboxylase biotin carboxyl carrier protein: accB (MN200_08520).
  3-Hydroxypropionyl-CoA <=> Propenoyl-CoA. 3-Hydroxypropionyl-CoA <=> Propenoyl-CoA + H2O (R03045, EC 4.2.1.17). Catalysed by 3-hydroxyacyl-CoA dehydrogenase / enoyl-CoA hydratase / 3-hydroxybutyryl-CoA epimerase / enoyl-CoA isomerase: fadB.
  Malonyl-CoA + Acyl-carrier protein <=> Malonyl-[acyl-carrier protein]. Malonyl-CoA + Acyl-carrier protein <=> CoA + Malonyl-[acyl-carrier protein] (R01626, EC 2.3.1.39). Catalysed by [acyl-carrier-protein] S-malonyltransferase: fabD (MN200_12545).
  3-Oxo-OPC8-CoA <=> OPC6-CoA. OPC6-CoA + Acetyl-CoA <=> CoA + 3-Oxo-OPC8-CoA (R07891, EC 2.3.1.16). Catalysed by acetyl-CoA acyltransferase: fadA.
  3-Oxo-OPC6-CoA <=> OPC4-CoA. OPC4-CoA + Acetyl-CoA <=> CoA + 3-Oxo-OPC6-CoA (R07895, EC 2.3.1.16). Catalysed by acetyl-CoA acyltransferase: fadA.
  3-Oxo-OPC4-CoA <=> (+)-7-Isojasmonic acid CoA. (+)-7-Isojasmonic acid CoA + Acetyl-CoA <=> CoA + 3-Oxo-OPC4-CoA (R07899, EC 2.3.1.16). Catalysed by acetyl-CoA acyltransferase: fadA.
  Phosphoenolpyruvate <=> Oxaloacetate. Orthophosphate + Oxaloacetate <=> H2O + Phosphoenolpyruvate + CO2 (R00345, EC 4.1.1.31). Catalysed by phosphoenolpyruvate carboxylase: ppc (MN200_15880).
  2-Oxoglutarate <=> L-Glutamate. L-Glutamate + NADP+ + H2O <=> 2-Oxoglutarate + Ammonia + NADPH + H+ (R00248, EC 1.4.1.13, 1.4.1.4). Catalysed by glutamate dehydrogenase (NADP+): gdhA (MN200_05470); glutamate synthase (NADPH) large chain: gltB (MN200_14625).
  D-Erythrose 4-phosphate + Glycerone phosphate <=> Sedoheptulose 1,7-bisphosphate. Sedoheptulose 1,7-bisphosphate <=> Glycerone phosphate + D-Erythrose 4-phosphate (R01829, EC 4.1.2.13). Catalysed by fructose-bisphosphate aldolase, class II: fba.
  7,8-Dihydroneopterin <=> 6-(Hydroxymethyl)-7,8-dihydropterin. 7,8-Dihydroneopterin <=> Glycolaldehyde + 6-(Hydroxymethyl)-7,8-dihydropterin (R03504, EC 4.1.2.25). Catalysed by 7,8-dihydroneopterin aldolase/epimerase/oxygenase: folB (MN200_09940).
  6-(Hydroxymethyl)-7,8-dihydropterin <=> Dihydropteroate. 6-(Hydroxymethyl)-7,8-dihydropterin + 4-Aminobenzoate <=> Dihydropteroate + H2O (R03066, EC 2.5.1.15). Catalysed by dihydropteroate synthase: folP (MN200_11800); dihydropteroate synthase type 1: sul1 (MN200_07885).
  6-Hydroxymethyl-7,8-dihydropterin diphosphate <=> Dihydropteroate. 6-Hydroxymethyl-7,8-dihydropterin diphosphate + 4-Aminobenzoate <=> Diphosphate + Dihydropteroate (R03067, EC 2.5.1.15). Catalysed by dihydropteroate synthase: folP; dihydropteroate synthase type 1: sul1.
  5'-Methylthioadenosine <=> S-Methyl-5-thio-D-ribose 1-phosphate. 5'-Methylthioadenosine + Orthophosphate <=> Adenine + S-Methyl-5-thio-D-ribose 1-phosphate (R01402, EC 2.4.2.28). Catalysed by purine-nucleoside/S-methyl-5'-thioadenosine phosphorylase / adenosine deaminase: pgeF.
  Glycine <=> Ammonia. Glycine + Tetrahydrofolate + NAD+ <=> 5,10-Methylenetetrahydrofolate + Ammonia + CO2 + NADH + H+ (R01221, EC 1.4.1.27). Catalysed by dihydrolipoyl dehydrogenase: MN200_13775; glycine cleavage system H protein: gcvH (MN200_08650).
  GTP <=> 2,5-Diamino-6-(5-phospho-D-ribosylamino)pyrimidin-4(3H)-one. GTP + 4 H2O <=> Formate + 2,5-Diamino-6-(5-phospho-D-ribosylamino)pyrimidin-4(3H)-one + 2 Orthophosphate (R00425, EC 3.5.4.25). Catalysed by GTP cyclohydrolase II: ribA (MN200_14315); 3,4-dihydroxy 2-butanone 4-phosphate synthase / GTP cyclohydrolase II: ribBA (MN200_00510).
  2,5-Diamino-6-(5-phospho-D-ribosylamino)pyrimidin-4(3H)-one <=> 5-Amino-6-(5'-phosphoribosylamino)uracil. 2,5-Diamino-6-(5-phospho-D-ribosylamino)pyrimidin-4(3H)-one + H2O <=> 5-Amino-6-(5'-phosphoribosylamino)uracil + Ammonia (R03459, EC 3.5.4.26). Catalysed by diaminohydroxyphosphoribosylaminopyrimidine deaminase / 5-amino-6-(5-phosphoribosylamino)uracil reductase: ribD (MN200_01290).
  5-Amino-6-(5'-phosphoribosylamino)uracil <=> 5-Amino-6-(5'-phospho-D-ribitylamino)uracil. 5-Amino-6-(5'-phospho-D-ribitylamino)uracil + NADP+ <=> 5-Amino-6-(5'-phosphoribosylamino)uracil + NADPH + H+ (R03458, EC 1.1.1.193). Catalysed by diaminohydroxyphosphoribosylaminopyrimidine deaminase / 5-amino-6-(5-phosphoribosylamino)uracil reductase: ribD.
  D-Ribulose 5-phosphate <=> L-3,4-Dihydroxybutan-2-one 4-phosphate. D-Ribulose 5-phosphate <=> L-3,4-Dihydroxybutan-2-one 4-phosphate + Formate (R07281, EC 4.1.99.12). Catalysed by 3,4-dihydroxy 2-butanone 4-phosphate synthase / GTP cyclohydrolase II: ribBA.
  5-Amino-6-(1-D-ribitylamino)uracil + L-3,4-Dihydroxybutan-2-one 4-phosphate <=> 6,7-Dimethyl-8-(D-ribityl)lumazine. 5-Amino-6-(1-D-ribitylamino)uracil + L-3,4-Dihydroxybutan-2-one 4-phosphate <=> 6,7-Dimethyl-8-(D-ribityl)lumazine + 2 H2O + Orthophosphate (R04457, EC 2.5.1.78). Catalysed by 6,7-dimethyl-8-ribityllumazine synthase: ribE (MN200_00505).
  Demethylmenaquinol <=> Menaquinol. Demethylmenaquinol + S-Adenosyl-L-methionine <=> Menaquinol + S-Adenosyl-L-homocysteine (R09736, EC 2.1.1.163). Catalysed by demethylmenaquinone methyltransferase / 2-methoxy-6-polyprenyl-1,4-benzoquinol methylase: ubiE.
  L-Homocysteine <=> L-Methionine. 5-Methyltetrahydrofolate + L-Homocysteine <=> Tetrahydrofolate + L-Methionine (R00946, EC 2.1.1.13). Catalysed by 5-methyltetrahydrofolate--homocysteine methyltransferase: metH (MN200_05170).
  Adenosyl cobinamide <=> Adenosyl cobinamide phosphate. Adenosyl cobinamide + ATP <=> Adenosyl cobinamide phosphate + ADP (R05221, EC 2.7.1.156). Catalysed by adenosylcobinamide kinase / adenosylcobinamide-phosphate guanylyltransferase: cobU (MN200_10340).
  Adenosyl cobinamide <=> Adenosyl cobinamide phosphate. Adenosyl cobinamide + GTP <=> Adenosyl cobinamide phosphate + GDP (R06558, EC 2.7.1.156). Catalysed by adenosylcobinamide kinase / adenosylcobinamide-phosphate guanylyltransferase: cobU.
  Adenosyl cobinamide phosphate <=> Adenosine-GDP-cobinamide. Adenosyl cobinamide phosphate + GTP <=> Adenosine-GDP-cobinamide + Diphosphate (R05222, EC 2.7.7.62). Catalysed by adenosylcobinamide kinase / adenosylcobinamide-phosphate guanylyltransferase: cobU.
  Dimethylbenzimidazole <=> N1-(5-Phospho-alpha-D-ribosyl)-5,6-dimethylbenzimidazole. Nicotinate D-ribonucleotide + Dimethylbenzimidazole <=> Nicotinate + N1-(5-Phospho-alpha-D-ribosyl)-5,6-dimethylbenzimidazole + H+ (R04148, EC 2.4.2.21). Catalysed by nicotinate-nucleotide--dimethylbenzimidazole phosphoribosyltransferase: cobT (MN200_10335).
  5-Carboxy-2-pentenoyl-CoA <=> (3S)-3-Hydroxyadipyl-CoA. 5-Carboxy-2-pentenoyl-CoA + H2O <=> (3S)-3-Hydroxyadipyl-CoA (R06942, EC 4.2.1.17). Catalysed by 3-hydroxyacyl-CoA dehydrogenase / enoyl-CoA hydratase / 3-hydroxybutyryl-CoA epimerase / enoyl-CoA isomerase: fadB.
  (3S)-3-Hydroxyadipyl-CoA <=> 3-Oxoadipyl-CoA. (3S)-3-Hydroxyadipyl-CoA + NAD+ <=> 3-Oxoadipyl-CoA + NADH + H+ (R06941, EC 1.1.1.35). Catalysed by 3-hydroxyacyl-CoA dehydrogenase / enoyl-CoA hydratase / 3-hydroxybutyryl-CoA epimerase / enoyl-CoA isomerase: fadB.
  3-Oxoadipyl-CoA <=> Succinyl-CoA. Succinyl-CoA + Acetyl-CoA <=> CoA + 3-Oxoadipyl-CoA (R00829, EC 2.3.1.16). Catalysed by acetyl-CoA acyltransferase: fadA.
  Coproporphyrin III <=> Fe-coproporphyrin III. Fe-coproporphyrin III + 2 H+ <=> Coproporphyrin III + Fe2+ (R11329, EC 4.99.1.9). Catalysed by protoporphyrin/coproporphyrin ferrochelatase: hemH.
  3-Methylbutanoyl-CoA <=> 3-Methylcrotonyl-CoA. 3-Methylbutanoyl-CoA + FAD <=> 3-Methylcrotonyl-CoA + FADH2 (R04095, EC 1.3.8.7). Catalysed by acyl-CoA dehydrogenase: MN200_08195, MN200_08720.
  Oxaloacetate <=> L-Aspartate. L-Aspartate + 2-Oxoglutarate <=> Oxaloacetate + L-Glutamate (R00355, EC 2.6.1.1). Catalysed by aspartate aminotransferase: MN200_06735.
  Indoleglycerol phosphate <=> Indole. Indoleglycerol phosphate <=> Indole + D-Glyceraldehyde 3-phosphate (R02340, EC 4.2.1.20). Catalysed by tryptophan synthase alpha chain: trpA.
  Pantetheine 4'-phosphate <=> Dephospho-CoA. ATP + Pantetheine 4'-phosphate <=> Diphosphate + Dephospho-CoA (R03035, EC 2.7.7.3). Catalysed by pantetheine-phosphate adenylyltransferase: coaD (MN200_12015).
  Acetyl phosphate <=> Acetyl-CoA. Acetyl-CoA + Orthophosphate <=> CoA + Acetyl phosphate (R00230, EC 2.3.1.8). Catalysed by phosphate acetyltransferase: pta (MN200_02725).
  D-Glucose 1-phosphate <=> UDP-glucose. UTP + D-Glucose 1-phosphate <=> Diphosphate + UDP-glucose (R00289, EC 2.7.7.9). Catalysed by UTP--glucose-1-phosphate uridylyltransferase: galU (MN200_00450).
  Thiamin monophosphate <=> Thiamine. Thiamin monophosphate + H2O <=> Thiamine + Orthophosphate (R02135, EC 3.1.3.100). Catalysed by ribosome biogenesis GTPase / thiamine phosphate phosphatase: rsgA (MN200_13665).
  Orotate + 5-Phospho-alpha-D-ribose 1-diphosphate <=> Orotidine 5'-phosphate. Orotidine 5'-phosphate + Diphosphate <=> Orotate + 5-Phospho-alpha-D-ribose 1-diphosphate (R01870, EC 2.4.2.10). Catalysed by orotate phosphoribosyltransferase: pyrE (MN200_15485).
  Orotidine 5'-phosphate <=> UMP. Orotidine 5'-phosphate <=> UMP + CO2 (R00965, EC 4.1.1.23). Catalysed by orotidine-5'-phosphate decarboxylase: pyrF (MN200_07385).
  5-Hydroxyisourate <=> 5-Hydroxy-2-oxo-4-ureido-2,5-dihydro-1H-imidazole-5-carboxylate. 5-Hydroxyisourate + H2O <=> 5-Hydroxy-2-oxo-4-ureido-2,5-dihydro-1H-imidazole-5-carboxylate (R06601, EC 3.5.2.17). Catalysed by 5-hydroxyisourate hydrolase: uraH (MN200_04045), uraH (MN200_09335).
  L-Threonine <=> 2-Oxobutanoate. L-Threonine <=> 2-Oxobutanoate + Ammonia (R00996, EC 4.3.1.19). Catalysed by threonine dehydratase: ilvA (MN200_09465).
  L-Tyrosine <=> 3-(4-Hydroxyphenyl)pyruvate. L-Tyrosine + 2-Oxoglutarate <=> 3-(4-Hydroxyphenyl)pyruvate + L-Glutamate (R00734, EC 2.6.1.1, 2.6.1.9). Catalysed by aspartate aminotransferase: MN200_06735; histidinol-phosphate aminotransferase: hisC.
  4-Maleylacetoacetate <=> 4-Fumarylacetoacetate (R03181, EC 5.2.1.2). Catalysed by maleylacetoacetate isomerase: maiA (MN200_04560).
  4-Fumarylacetoacetate <=> Acetoacetate + Fumarate. Acetoacetate + Fumarate <=> 4-Fumarylacetoacetate + H2O (R01364, EC 3.7.1.2). Catalysed by fumarylacetoacetase: fahA (MN200_04565).
  Dephospho-CoA <=> CoA. ATP + Dephospho-CoA <=> ADP + CoA (R00130, EC 2.7.1.24). Catalysed by dephospho-CoA kinase: coaE (MN200_01815).
  Acetoacetate <=> (R)-3-Hydroxybutanoate. (R)-3-Hydroxybutanoate + NAD+ <=> Acetoacetate + NADH + H+ (R01361, EC 1.1.1.30). Catalysed by 3-hydroxybutyrate dehydrogenase: MN200_04375.
  GTP <=> (8S)-3',8-Cyclo-7,8-dihydroguanosine 5'-triphosphate. GTP + S-Adenosyl-L-methionine + Reduced acceptor <=> (8S)-3',8-Cyclo-7,8-dihydroguanosine 5'-triphosphate + 5'-Deoxyadenosine + L-Methionine + Acceptor (R09394, EC 4.1.99.22). Catalysed by GTP 3',8-cyclase: moaA (MN200_10370), moaA (MN200_11185).
  L-Serine <=> Pyruvate. L-Serine <=> Pyruvate + Ammonia (R00220, EC 4.3.1.19). Catalysed by threonine dehydratase: ilvA.
  8-Amino-7-(carboxyamino)nonanoate <=> Dethiobiotin. 8-Amino-7-(carboxyamino)nonanoate + ATP <=> Dethiobiotin + ADP + Orthophosphate (R12934, EC 6.3.3.3). Catalysed by dethiobiotin synthetase: bioD.
  Sulfate <=> Adenylyl sulfate. ATP + Sulfate <=> Diphosphate + Adenylyl sulfate (R00529, EC 2.7.7.4). Catalysed by sulfate adenylyltransferase subunit 1: cysN (MN200_05290); sulfate adenylyltransferase subunit 2: cysD (MN200_05285).
  Dihydrolipoylprotein <=> Lipoylprotein. Dihydrolipoylprotein + NAD+ <=> Lipoylprotein + NADH + H+ (R03815, EC 1.8.1.4). Catalysed by dihydrolipoyl dehydrogenase: MN200_13775.
  (S)-5-Oxo-2,5-dihydrofuran-2-acetate <=> 2-Oxo-2,3-dihydrofuran-5-acetate (R06990, EC 5.3.3.4). Catalysed by muconolactone D-isomerase: catC (MN200_08500).
  sn-Glycerol 3-phosphate <=> 1-Acyl-sn-glycerol 3-phosphate. sn-Glycerol 3-phosphate + Acyl-CoA <=> 1-Acyl-sn-glycerol 3-phosphate + CoA (R00851, EC 2.3.1.15). Catalysed by glycerol-3-phosphate O-acyltransferase: plsB (MN200_14225).
  (S)-1-Pyrroline-5-carboxylate <=> L-Proline. L-Proline + NAD+ <=> (S)-1-Pyrroline-5-carboxylate + NADH + H+ (R01248, EC 1.5.1.2). Catalysed by pyrroline-5-carboxylate reductase: proC.
  3-(Methylthio)propanoyl-CoA <=> 3-(Methylthio)acryloyl-CoA. 3-(Methylthio)propanoyl-CoA + Acceptor <=> 3-(Methylthio)acryloyl-CoA + Reduced acceptor (R11130, EC 1.3.99.41). Catalysed by 3-(methylsulfanyl)propanoyl-CoA dehydrogenase: MN200_13370.
  L-Arogenate <=> L-Phenylalanine. L-Arogenate <=> L-Phenylalanine + H2O + CO2 (R00691, EC 4.2.1.51). Catalysed by chorismate mutase / prephenate dehydratase: pheA.
  Nitrite <=> Ammonia. Ammonia + 3 NAD+ + 2 H2O <=> Nitrite + 3 NADH + 3 H+ (R00787, EC 1.7.1.4). Catalysed by nitrite reductase [NAD(P)H] large subunit: nirD (MN200_10385).
  Nitrite <=> Ammonia. Ammonia + 3 NADP+ + 2 H2O <=> Nitrite + 3 NADPH + 3 H+ (R00789, EC 1.7.1.4). Catalysed by nitrite reductase [NAD(P)H] large subunit: nirD.
  Ubiquinone + NADH + H+ => Ubiquinol + NAD+. Ubiquinone + NADH + H+ + 4 H+ <=> Ubiquinol + NAD+ + 4 H+ (R11945, EC 7.1.1.2). Catalysed by NADH-quinone oxidoreductase subunit E: nuoE (MN200_12430); NADH-quinone oxidoreductase subunit F: nuoF (MN200_12425); NADH-quinone oxidoreductase subunit G: nuoG (MN200_12420); NADH-quinone oxidoreductase subunit H: nuoH (MN200_12415); NADH-quinone oxidoreductase subunit I: nuoI (MN200_12410); NADH-quinone oxidoreductase subunit J: nuoJ (MN200_12405); NADH-quinone oxidoreductase subunit K: nuoK (MN200_12400); NADH-quinone oxidoreductase subunit L: nuoL (MN200_12395); NADH-quinone oxidoreductase subunit M: nuoM (MN200_12390); NADH-quinone oxidoreductase subunit N: nuoN (MN200_12385).
  D-Ribose 5-phosphate <=> 5-Phospho-alpha-D-ribose 1-diphosphate. ATP + D-Ribose 5-phosphate <=> AMP + 5-Phospho-alpha-D-ribose 1-diphosphate (R01049, EC 2.7.6.1). Catalysed by ribose-phosphate pyrophosphokinase: MN200_12090.
  2-Oxoadipate <=> Glutaryl-CoA. 2-Oxoadipate + CoA + NAD+ <=> Glutaryl-CoA + CO2 + NADH + H+ (R01933, EC 1.2.1.-). Catalysed by dihydrolipoyl dehydrogenase: MN200_13775; 2-oxoglutarate dehydrogenase E2 component (dihydrolipoamide succinyltransferase): odhB.
  (3R)-3-Hydroxyoctadecanoyl-[acyl-carrier protein] <=> (2E)-Octadecenoyl-[acp]. (3R)-3-Hydroxyoctadecanoyl-[acyl-carrier protein] <=> (2E)-Octadecenoyl-[acp] + H2O (R07764, EC 2.3.1.-, 4.2.1.-). Catalysed by 3-hydroxyacyl-[acyl-carrier-protein] dehydratase: fabZ.
